One subsystem of AGORA 1.03 Porphyromonas asaccharolytica DSM 20707, a genome-scale metabolic model of Porphyromonas asaccharolytica DSM 20707: 13 reactions and 13 genes.

reaction | equation | compartment | EC | gene rule | PMID
3,4-Dihydroxy-2-butanone-4-phosphate synthase | D-ribulose 5-phosphate(2-) => 3,4-dihydroxy-2-butanone 4-phosphate + Formate + H+ | cytosol | 4.1.99.12 | 879243.3.peg.1084 or 879243.3.peg.1528 | -
riboflavin synthase | 4-(1-D-Ribitylamino)-5-aminouracil + 3,4-dihydroxy-2-butanone 4-phosphate => 6,7-Dimethyl-8-(1-D-ribityl)lumazine + 2 H2O + phosphate | cytosol | 2.5.1.78, 2.5.1.9 | 879243.3.peg.37 | -
riboflavin synthase | 2 6,7-Dimethyl-8-(1-D-ribityl)lumazine => 4-(1-D-Ribitylamino)-5-aminouracil + Riboflavin | cytosol | 2.5.1.9 | 879243.3.peg.815 | -
flavin reductase (NAD) | H+ + NADH + Riboflavin => NAD+ + Reduced riboflavin | cytosol | 1.5.1.36, 1.5.1.41 | g.3543.peg.966 | -
Riboflavin Kinase | ATP + Riboflavin => ADP + FMN + H+ | cytosol | 2.7.1.26 | 879243.3.peg.1358 | -
FMN Adenylyltransferase | ATP + FMN + H+ => FAD + Diphosphate | cytosol | 2.7.7.2 | 879243.3.peg.1358 | -
GTP cyclohydrolase II | GTP + 3 H2O => 2,5-Diamino-6-hydroxy-4-(5-phosphoribosylamino)-pyrimidine + Formate + 2 H+ + Diphosphate | cytosol | - | g.3543.peg.705 | -
diaminohydroxyphosphoribosylaminopyrimidine deaminase | 2,5-Diamino-6-hydroxy-4-(5-phosphoribosylamino)-pyrimidine + H2O + H+ => 5-Amino-6-(5-phosphoribosylamino)uracil + Ammonium | cytosol | - | g.3543.peg.267 and g.3543.peg.267 | -
5-amino-6-(5-phosphoribosylamino)uracil reductase | 5-Amino-6-(5-phosphoribosylamino)uracil + H+ + NADPH => 5-Amino-6-(5-phosphoribitylamino)uracil + NADP+ | cytosol | 1.1.1.193 | 879243.3.peg.220 | -
GTP cyclohydrolase II (25drapp) | GTP + 3 H2O => 2,5-Diamino-6-(ribosylamino)-4-(3H)-pyrimidinone 5-phosphate + Formate + 2 H+ + Diphosphate | cytosol | 3.5.4.25 | 879243.3.peg.1528 | -
diaminohydroxyphosphoribosylaminopryrimidine deaminase (25drapp) | 2,5-Diamino-6-(ribosylamino)-4-(3H)-pyrimidinone 5-phosphate + H2O + H+ => 5-Amino-6-(5-phosphoribosylamino)uracil + Ammonium | cytosol | 3.5.4.26 | 879243.3.peg.220 | -
GTP diphosphokinase | ATP + GTP => AMP + Guanosine 3-diphosphate 5-triphosphate + H+ | cytosol | 2.7.6.5 | g.3543.peg.1098 or g.3543.peg.969 | -
5-Nucleotidase (dTMP) | H2O + NMN => phosphate + N-Ribosylnicotinamide | cytosol | 3.1.3.35, 3.1.3.5, 3.1.3.89 | g.3543.peg.325 or g.3543.peg.300 | -

Genes: 879243.3.peg.220, 879243.3.peg.1084, 879243.3.peg.1528, g.3543.peg.267, g.3543.peg.966, 879243.3.peg.1358, g.3543.peg.705, g.3543.peg.1098, g.3543.peg.969, g.3543.peg.325, g.3543.peg.300, 879243.3.peg.37, 879243.3.peg.815

Subsystem: Vitamin B2 metabolism